One subsystem of 382_genome (pavan-kumar-s/community_modelling), a genome-scale metabolic model of an organism or community that the file does not name: 6 reactions and 6 genes.

1. Adenosine ribohydrolase, EC 3.2.2.1
   H2O + Adenosine => Adenine + D-Ribose  (cytosol)
   Genes: NODE_1_788730_787792 or NODE_1_3933029_3932097 or NODE_1_3314139_3315047

2. AMP:diphosphate phospho-D-ribosyltransferase, EC 2.4.2.7
   Adenine + PRPP => PPi + H+ + AMP  (cytosol)
   Genes: NODE_1_3780483_3781031 or NODE_1_3432082_3432615

3. Adenosine ribohydrolase, EC 3.2.2.1
   H2O + Adenosine <=> Adenine + beta-D-Ribofuranose  (cytosol)
   Genes: NODE_1_788730_787792 or NODE_1_3933029_3932097 or NODE_1_3314139_3315047

4. GMP:diphosphate 5-phospho-alpha-D-ribosyltransferase, EC 2.4.2.7
   PRPP + Guanine => PPi + H+ + GMP  (cytosol)
   Genes: NODE_1_3780483_3781031 or NODE_1_3432082_3432615 or NODE_1_3579147_3579602

5. 1-(5'-Phosphoribosyl)-5-amino-4-imidazolecarboxamide:pyrophosphate phosphoribosyltransferase, EC 2.4.2.7
   PRPP + 5-Amino-4-imidazolecarboxyamide => PPi + H+ + AICAR  (cytosol)
   Genes: NODE_1_3780483_3781031

6. adenine phosphoribosyltransferase, EC 2.4.2.7
   PPi + H+ + AICAR <=> PRPP + C04051  (cytosol)
   Genes: NODE_1_3780483_3781031

Subsystem: adenine and adenosine salvage II